One subsystem of Path2Models BMID000000142553, a genome-scale metabolic model of Emticicia oligotrophica (strain DSM 17448 / GPTSA100-15): 11 reactions and 14 genes.
The model assigns no subsystems; reactions are grouped by the KEGG pathway of their KEGG reaction, so a group may be only a fragment of its pathway. Arrows are two-way because the pipeline did not curate directions.

- Oleoyl-[acyl-carrier protein] + 2 H2O + an oxidized electron acceptor <=> Octadecanoyl-[acyl-carrier protein] + AH2 + dioxygen in the intracellular. Acyl-[acyl-carrier-protein],hydrogen-donor:oxygen oxidoreductase (EC 1.14.19.2), encoded by Emtol_1909 or Emtol_3217 or Emtol_4079.
- H(+) + NADH(2-) + (2E)-Octadecenoyl-[acp] <=> Octadecanoyl-[acyl-carrier protein] + NAD(+) in the intracellular. R07765 (EC 1.3.1.93), encoded by Emtol_1921.
- 2 H(+) + 2 ferrocytochrome b5 + stearoyl-CoA(4-) + dioxygen <=> 2 ferricytochrome b5 + 2 H2O + oleoyl-CoA(4-) in the intracellular. steroyl-CoA,hydrogen-donor:oxygen oxidoreductase (EC 1.14.19.1), encoded by Emtol_1909 or Emtol_3217 or Emtol_4079.
- H2O + oleoyl-CoA(4-) <=> H(+) + CoA + oleate in the intracellular. Oleoyl-CoA hydrolase (EC 3.1.2.-, 3.1.2.2, 3.1.2.20), encoded by Emtol_3974.
- CO(2) + 3-Oxostearoyl-[acp] + holo-[acyl-carrier protein] <=> carboxyacetyl-[acyl-carrier protein] + palmitoyl-[acyl-carrier protein] in the intracellular. R07762 (EC 2.3.1.179, 2.3.1.199, 2.3.1.41), encoded by Emtol_1949.
- H(+) + 3-Oxostearoyl-[acp] + NADPH <=> 3-Hydroxyoctadecanoyl-[acp] + NADP(+) in the intracellular. R07763 (EC 1.1.1.100), encoded by Emtol_0095 or Emtol_1311 or Emtol_1887 or Emtol_4219.
- H(+) + 3-oxooctadecanoyl-CoA(4-) + NADPH <=> 3-hydroxyoctadecanoyl-CoA(4-) + NADP(+) in the intracellular. R07759 (EC 1.1.1.-, 1.1.1.211, 1.1.1.330), encoded by Emtol_0095 or Emtol_1311 or Emtol_1887 or Emtol_4219.
- H2O + (2E,6Z,9Z,12Z,15Z,18Z)-Tetracosahexa-2,6,9,12,15,18-enoyl-CoA <=> (6Z,9Z,12Z,15Z,18Z)-3-Hydroxytetracosapenta-6,9,12,15,18-enoyl-CoA in the intracellular. R07951 (EC 4.2.1.-), encoded by Emtol_0742.
- H2O + stearoyl-CoA(4-) <=> H(+) + CoA + stearate in the intracellular. Stearoyl-CoA hydrolase (EC 3.1.2.2, 3.1.2.20), encoded by Emtol_3974.
- H2O + palmitoyl-CoA <=> H(+) + palmitate + CoA in the intracellular. Palmitoyl-CoA hydrolase (EC 3.1.2.2, 3.1.2.22), encoded by Emtol_3974 or Emtol_1449 or Emtol_1913 or Emtol_2119.
- H2O + (2E,6Z,9Z,12Z,15Z,18Z,21Z)-Tetracosahepta-2,6,9,12,15,18,21-enoyl- CoA <=> (6Z,9Z,12Z,15Z,18Z,21Z)-3-Hydroxytetracosahexa-6,9,12,15,18,21- enoyl-CoA in the intracellular. R07935 (EC 4.2.1.-, 4.2.1.74), encoded by Emtol_0742.

Genes: Emtol_1909, Emtol_3217, Emtol_4079, Emtol_1921, Emtol_1949, Emtol_0095, Emtol_1311, Emtol_1887, Emtol_4219, Emtol_0742, Emtol_3974, Emtol_1449, Emtol_1913, Emtol_2119

Subsystem: Biosynthesis of unsaturated fatty acids